Lactobacillus cacaonum DSM 21116 (Tjmoutinho/Lactobacillus): Atrazine degradation
Organism: Liquorilactobacillus cacaonum DSM 21116
4 reactions and 3 genes.
The model file names no subsystems; reactions are grouped by the subsystem or pathway that their identifiers have in BiGG, VMH, KEGG or MetaCyc, so a group may be only a fragment of its pathway.

reaction | equation | compartment | EC | gene rule | PMID
rxn04779 | H2O + H+ + Cyromazine <-> NH3 + N-Cyclopropylammeline | cytosol | 3.5.4.- | 1423729_._3_._peg_._763 | -
rxn04780 | H2O + H+ + N-Cyclopropylammeline <-> NH3 + N-Cyclopropylammelide | cytosol | 3.5.4.- | 1423729_._3_._peg_._763 | -
rxn04781 | H2O + H+ + N-Cyclopropylammelide <-> Cyanuric acid + Cyclopropylamine | cytosol | 3.5.4.- | 1423729_._3_._peg_._763 | -
biuret amidohydrolase | H2O + Biuret <-> NH3 + Allophanate | cytosol | 3.5.1.84 | 1423729_._3_._peg_._162 or 1423729_._3_._peg_._748 | -

Genes: 1423729_._3_._peg_._763, 1423729_._3_._peg_._162, 1423729_._3_._peg_._748